Protein export - Staphylococcus aureus subsp. aureus ST228/16125 (MRSA)
KEGG pathway sauw03060
Organism: Staphylococcus aureus subsp. aureus ST228/16125 (MRSA) (Prokaryotes > Bacteria > Bacilli > Staphylococcus)
Derived from the reference map by orthology, which does not show that the pathway is active here.
Class: Genetic Information Processing > Folding, sorting and degradation

The protein export is the active transport of proteins from the cytoplasm to the exterior of the cell, or to the periplasmic compartment in Gram-negative bacteria. The sec dependent pathway is the general protein export system that transports newly synthesized proteins into or across the cell membrane. The translocation channel is formed from a conserved trimeric membrane protein complex, called the Sec61/SecY complex. The twin-arginine translocation (Tat) pathway is another protein transport system that transports folded proteins in bacteria, archaea, and chloroplasts. Many Tat systems comprise three functionally different membrane proteins, TatA, TatB, and TatC, but TatA and TatE seem to have overlapping functions, with TatA having by far the more important role.

Genes:
* secY (SAI5S5_1016490): Protein translocase subunit SecY [K03076]
* secY2 (SAI5S5_1019840): Accessory Sec system protein translocase subunit SecY2 [K03076]
* secF (SAI5S5_1011860): Protein-export membrane protein SecDF [K12257]
* yidC (SAI5S5_1015340): Membrane protein insertase YidC [K03217]
* secA (SAI5S5_1005840): Protein translocase subunit SecA [K03070; EC 7.4.2.8]
* secA2 (SAI5S5_1019800): Protein translocase subunit SecA 2 [K03070; EC 7.4.2.8]
* ffh (SAI5S5_1008790): Signal recognition particle homolog [K03106; EC 3.6.5.4]
* SAI5S5_1008780: Signal recognition particle [K03110]
* tatC (SAI5S5_1002660): Sec-independent protein translocase protein TatC [K03118]
* spsA (SAI5S5_1006720): Inactive signal peptidase IA [K03100; EC 3.4.21.89]
* spsB (SAI5S5_1006730): Sec family type I general secretory pathway S26 family signal peptidase I [K03100; EC 3.4.21.89]
* lspA (SAI5S5_1008460): Lipoprotein signal peptidase [K03101; EC 3.4.23.36]
